# beta-Lactam resistance - Thermotoga sp. 2812B
KEGG pathway thq01501
Organism: Thermotoga sp. 2812B (Prokaryotes > Bacteria > Thermotogota > Thermotoga)
Derived from the reference map by orthology, which does not show that the pathway is active here.
Class: Human Diseases > Drug resistance: antimicrobial

Interactions and regulation (reference wiring, genes placed by orthology):
beta-Lactam antibiotics inhibits T2812B_00210 [mrcA], T2812B_01720 [mrdA] and T2812B_00290 [ftsI].

Genes:
T2812B_00605: hydrolase [K01207; EC 3.2.1.52]
T2812B_00210: penicillin-binding protein, class 1A [K05366; EC 2.4.99.28, 3.4.16.4]
T2812B_01720: penicillin-binding protein 2 [K05515; EC 3.4.16.4]
T2812B_00290: penicillin-binding protein 2 [K03587; EC 3.4.16.4]
